Gut microbiome atlas model msp_0011: Fatty acid biosynthesis
Organism: Bacteroides thetaiotaomicron (metagenomic species pangenome msp_0011)
48 reactions.
The model file names no subsystems; reactions are grouped by the subsystem or pathway that their identifiers have in BiGG, VMH, KEGG or MetaCyc, so a group may be only a fragment of its pathway.

1. Acetyl-CoA:carbon-dioxide ligase (ADP-forming) (rxn00533), EC 6.4.1.2
   ATP + Acetyl-CoA + H2CO3 <-> ADP + Phosphate + H+ + Malonyl-CoA  (cytosol)

2. malonyl-ACP:[acyl-carrier-protein] transferase (rxn05465), EC 2.3.1.0, 2.3.1.39, 2.3.1.85, 2.3.1.86
   Malonyl-CoA + ACP <-> CoA + Malonyl-acyl-carrierprotein-  (cytosol)

3. Octanoyl-[acyl-carrier protein]:malonyl-[acyl-carrier-protein] (rxn05343), EC 2.3.1.41, 2.3.1.85, 2.3.1.86, 2.3.1.179, 2.3.1.180
   H+ + Octanoyl-ACP + Malonyl-acyl-carrierprotein- -> CO2 + 3-oxodecanoyl-acp + ACP  (cytosol)

4. (3R)-3-Hydroxydecanoyl-[acyl-carrier-protein]:NADP+ oxidoreductase (rxn05338), EC 1.1.1.100, 2.3.1.85, 2.3.1.86
   NADPH + H+ + 3-oxodecanoyl-acp -> NADP + (R)-3-Hydroxydecanoyl-[acyl-carrier protein]  (cytosol)

5. (3R)-3-Hydroxybutanoyl-[acyl-carrier-protein] hydro-lyase (rxn05333), EC 2.3.1.85, 2.3.1.86, 4.2.1.58, 4.2.1.60, 4.2.1.61
   (R)-3-Hydroxydecanoyl-[acyl-carrier protein] <-> H2O + (2E)-Decenoyl-[acp]  (cytosol)

6. Decanoyl-[acyl-carrier protein]:malonyl-CoA (rxn05327), EC 1.3.1.9, 2.3.1.86
   NADH + H+ + (2E)-Decenoyl-[acp] -> NAD + Decanoyl-ACP  (cytosol)

7. Decanoyl-[acyl-carrier protein]:malonyl-[acyl-carrier-protein] (rxn05348), EC 2.3.1.41, 2.3.1.85, 2.3.1.86, 2.3.1.179, 2.3.1.180
   H+ + Decanoyl-ACP + Malonyl-acyl-carrierprotein- -> CO2 + 3-oxododecanoyl-acp + ACP  (cytosol)

8. (3R)-3-Hydroxydodecanoyl-[acyl-carrier-protein]:NADP+ oxidoreductase (rxn05340), EC 1.1.1.100, 2.3.1.85, 2.3.1.86
   NADPH + H+ + 3-oxododecanoyl-acp -> NADP + D-3-Hydroxydodecanoyl-[acp]  (cytosol)

9. (3R)-3-Hydroxybutanoyl-[acyl-carrier-protein] hydro-lyase (rxn05331), EC 2.3.1.85, 2.3.1.86, 4.2.1.58, 4.2.1.60, 4.2.1.61
   D-3-Hydroxydodecanoyl-[acp] <-> H2O + (2E)-Dodecenoyl-[acp]  (cytosol)

10. Dodecanoyl-[acyl-carrier protein]:malonyl-CoA (rxn05324), EC 1.3.1.9, 2.3.1.86
   NADH + H+ + (2E)-Dodecenoyl-[acp] -> NAD + Dodecanoyl-ACP  (cytosol)

11. dodecanoyl-[acyl-carrier-protein]:malonyl-[acyl-carrier-protein] (rxn05345), EC 2.3.1.41, 2.3.1.85, 2.3.1.86, 2.3.1.179, 2.3.1.180
   H+ + Dodecanoyl-ACP + Malonyl-acyl-carrierprotein- -> CO2 + 3-oxotetradecanoyl-acp + ACP  (cytosol)

12. (3R)-3-Hydroxytetradecanoyl-[acyl-carrier-protein]:NADP+ (rxn05342), EC 1.1.1.100, 2.3.1.85, 2.3.1.86
   NADPH + H+ + 3-oxotetradecanoyl-acp -> NADP + HMA  (cytosol)

13. (3R)-3-Hydroxypalmitoyl-[acyl-carrier-protein] hydro-lyase (rxn05335), EC 2.3.1.85, 2.3.1.86, 4.2.1.61
   HMA <-> H2O + (2E)-Tetradecenoyl-[acp]  (cytosol)

14. Tetradecanoyl-[acyl-carrier protein]:malonyl-CoA (rxn05323), EC 1.3.1.9, 2.3.1.86
   NADH + H+ + (2E)-Tetradecenoyl-[acp] -> NAD + Myristoyl-ACP  (cytosol)

15. Tetradecanoyl-[acyl-carrier protein]:malonyl-[acyl-carrier-protein] (rxn05344), EC 2.3.1.41, 2.3.1.85, 2.3.1.86, 2.3.1.179, 2.3.1.180
   H+ + Myristoyl-ACP + Malonyl-acyl-carrierprotein- -> CO2 + 3-oxohexadecanoyl-acp + ACP  (cytosol)

16. (3R)-3-Hydroxypalmitoyl-[acyl-carrier-protein]:NADP+ oxidoreductase (rxn05336), EC 1.1.1.100, 2.3.1.85, 2.3.1.86
   NADPH + H+ + 3-oxohexadecanoyl-acp -> NADP + R-3-hydroxypalmitoyl-acyl-carrierprotein-  (cytosol)

17. (3R)-3-Hydroxypalmitoyl-[acyl-carrier-protein] hydro-lyase (rxn05332), EC 2.3.1.85, 2.3.1.86, 4.2.1.61
   R-3-hydroxypalmitoyl-acyl-carrierprotein- <-> H2O + (2E)-Hexadecenoyl-[acp]  (cytosol)

18. Hexadecanoyl-[acyl-carrier protein]:malonyl-CoA (rxn05328), EC 1.3.1.9, 2.3.1.86
   NADH + H+ + (2E)-Hexadecenoyl-[acp] -> NAD + hexadecanoyl-acp  (cytosol)

19. Oleoyl-[acyl-carrier-protein] hydrolase (rxn06033), EC 2.3.1.85, 3.1.2.14
   H2O + hexadecanoyl-acp -> H+ + Palmitate + ACP  (cytosol)

20. Palmitate:CoA ligase (AMP-forming) (rxn00947), EC 6.2.1.3
   ATP + CoA + H+ + Palmitate -> PPi + AMP + Palmitoyl-CoA  (cytosol)

21. Hexadecanoyl-[acyl-carrier protein:malonyl-CoA (rxn05354), EC 1.3.1.10, 2.3.1.85
   NADPH + H+ + (2E)-Hexadecenoyl-[acp] -> NADP + hexadecanoyl-acp  (cytosol)

22. fatty-acyl-ACP hydrolase (rxn08434), EC 3.1.2.14
   H2O + Myristoyl-ACP -> H+ + Myristic acid + ACP  (cytosol)

23. Tetradecanoyl-[acyl-carrier protein]:malonyl-CoA (rxn05351), EC 1.3.1.10, 2.3.1.85
   NADPH + H+ + (2E)-Tetradecenoyl-[acp] -> NADP + Myristoyl-ACP  (cytosol)

24. Dodecanoyl-[acyl-carrier-protein] hydrolase (rxn06556), EC 3.1.2.21, 3.1.2.14
   H2O + Dodecanoyl-ACP -> H+ + ddca + ACP  (cytosol)

25. Dodecanoyl-[acyl-carrier protein]: malonyl-CoA (rxn05355), EC 1.3.1.10, 2.3.1.85
   NADPH + H+ + (2E)-Dodecenoyl-[acp] -> NADP + Dodecanoyl-ACP  (cytosol)

26. fatty-acyl-ACP hydrolase (rxn08433), EC 3.1.2.14, 3.1.2.-
   H2O + Decanoyl-ACP -> H+ + Decanoate + ACP  (cytosol)

27. Decanoyl-[acyl-carrier protein]:malonyl-CoA (rxn05356), EC 1.3.1.10, 2.3.1.85
   NADPH + H+ + (2E)-Decenoyl-[acp] -> NADP + Decanoyl-ACP  (cytosol)

28. butyryl-[acyl-carrier protein]:malonyl-[acyl-carrier-protein] (rxn05346), EC 2.3.1.41, 2.3.1.85, 2.3.1.86, 2.3.1.179, 2.3.1.180
   H+ + Butyryl-ACP + Malonyl-acyl-carrierprotein- -> CO2 + 3-Oxohexanoyl-[acp] + ACP  (cytosol)

29. (3R)-3-Hydroxyhexanoyl-[acyl-carrier-protein]:NADP+ oxidoreductase (rxn05337), EC 1.1.1.100, 2.3.1.85, 2.3.1.86
   NADPH + H+ + 3-Oxohexanoyl-[acp] -> NADP + D-3-Hydroxyhexanoyl-[acp]  (cytosol)

30. (3R)-3-Hydroxybutanoyl-[acyl-carrier-protein] hydro-lyase (rxn05330), EC 2.3.1.85, 2.3.1.86, 4.2.1.58
   D-3-Hydroxyhexanoyl-[acp] <-> H2O + (2E)-Hexenoyl-[acp]  (cytosol)

31. Hexanoyl-[acyl-carrier protein]:malonyl-CoA (rxn05326), EC 1.3.1.9, 2.3.1.86
   NADH + H+ + (2E)-Hexenoyl-[acp] -> NAD + Hexanoyl-ACP  (cytosol)

32. hexanoyl-[acyl-carrier protein]:malonyl-[acyl-carrier-protein] (rxn05350), EC 2.3.1.41, 2.3.1.85, 2.3.1.86, 2.3.1.179, 2.3.1.180
   H+ + Hexanoyl-ACP + Malonyl-acyl-carrierprotein- -> CO2 + 3-oxooctanoyl-acp + ACP  (cytosol)

33. (3R)-3-Hydroxyoctanoyl-[acyl-carrier-protein]:NADP+ oxidoreductase (rxn05341), EC 1.1.1.100, 2.3.1.85, 2.3.1.86
   NADPH + H+ + 3-oxooctanoyl-acp -> NADP + (R)-3-Hydroxyoctanoyl-[acyl-carrier protein]  (cytosol)

34. (3R)-3-Hydroxybutanoyl-[acyl-carrier-protein] hydro-lyase (rxn05334), EC 2.3.1.85, 2.3.1.86, 4.2.1.58, 4.2.1.59, 4.2.1.61
   (R)-3-Hydroxyoctanoyl-[acyl-carrier protein] <-> H2O + (2E)-Octenoyl-[acp]  (cytosol)

35. Octanoyl-[acyl-carrier protein]:malonyl-CoA (rxn05325), EC 1.3.1.9, 2.3.1.86
   NADH + H+ + (2E)-Octenoyl-[acp] -> NAD + Octanoyl-ACP  (cytosol)

36. fatty-acyl-ACP hydrolase (rxn08438), EC 3.1.2.14, 3.1.2.-
   H2O + Octanoyl-ACP -> H+ + octanoate + ACP  (cytosol)

37. Octanoyl-[acyl-carrier protein]:malonyl-CoA (rxn05352), EC 1.3.1.10, 2.3.1.85
   NADPH + H+ + (2E)-Octenoyl-[acp] -> NADP + Octanoyl-ACP  (cytosol)

38. Hexanoyl-[acyl-carrier protein]:oxoacyl- and enoyl-reducing and (rxn05357), EC 1.3.1.10, 2.3.1.85
   NADPH + H+ + (2E)-Hexenoyl-[acp] -> NADP + Hexanoyl-ACP  (cytosol)

39. Acyl-[acyl-carrier-protein]:malonyl-[acyl-carrier-protein] (rxn05347), EC 2.3.1.41, 2.3.1.85, 2.3.1.86, 2.3.1.179, 2.3.1.180
   H+ + Malonyl-acyl-carrierprotein- + Acetyl-ACP -> CO2 + Acetoacetyl-ACP + ACP  (cytosol)

40. (3R)-3-Hydroxybutanoyl-[acyl-carrier protein]:NADP+ oxidoreductase (rxn05339), EC 1.1.1.100, 2.3.1.85, 2.3.1.86
   NADP + (R)-3-Hydroxybutanoyl-[acyl-carrier protein] <-> NADPH + H+ + Acetoacetyl-ACP  (cytosol)

41. (3R)-3-Hydroxybutanoyl-[acyl-carrier-protein] hydro-lyase (rxn05329), EC 4.2.1.58
   (R)-3-Hydroxybutanoyl-[acyl-carrier protein] <-> H2O + But-2-enoyl-[acyl-carrier protein]  (cytosol)

42. Butyryl-[acyl-carrier protein]:malonyl-CoA (rxn05322), EC 1.3.1.9, 2.3.1.86
   NADH + H+ + But-2-enoyl-[acyl-carrier protein] -> NAD + Butyryl-ACP  (cytosol)

43. Butyryl-[acyl-carrier protein]:malonyl-CoA (rxn05353), EC 1.3.1.10
   NADPH + H+ + But-2-enoyl-[acyl-carrier protein] -> NADP + Butyryl-ACP  (cytosol)

44. Oleoyl-[acyl-carrier-protein] hydrolase (rxn06251), EC 3.1.2.14
   H2O + Octadecenoyl-ACP -> H+ + Oleate + ACP  (cytosol)

45. 3oxoacyl-acp reductase (c18:0) (rxn07577), EC 1.1.1.100
   NADPH + H+ + 3-Oxostearoyl-[acp] -> NADP + 3-Hydroxystearoyl-[acp]  (cytosol)

46. 3hydroxyacyl-acp dehydratase (c18:0) (rxn07578), EC 4.2.1.-
   H2O + (2E)-Octadecenoyl-[acp] -> 3-Hydroxystearoyl-[acp]  (cytosol)

47. rxn07579, EC 1.3.1.-
   NADH + H+ + (2E)-Octadecenoyl-[acp] -> NAD + Stearoyl-[acyl-carrier protein]  (cytosol)

48. fatty-acyl-ACP hydrolase (rxn09456), EC 3.1.2.14
   H2O + Octadecanoyl-ACP -> H+ + ocdca + ACP  (cytosol)